KBase model GCF_000025645.1: Vitamin B6 metabolism
Organism: Thermoanaerobacter thermocopriae
3 reactions and 4 genes.
The model file names no subsystems; reactions are grouped by the subsystem or pathway that their identifiers have in BiGG, VMH, KEGG or MetaCyc, so a group may be only a fragment of its pathway.

- H2O + NAD + D-Erythrose4-phosphate => NADH + 2 H+ + 4-Phosphoerythronate in the cytosol. D-erythrose 4-phosphate:NAD+ oxidoreductase (EC 1.2.1.72), encoded by THIT_RS07795.
- H2O + 4-(Phosphonooxy)-threonine => Phosphate + 4-Hydroxy-L-threonine in the cytosol. O-Phospho-4-hydroxy-L-threonine phospho-lyase (adding water) (EC 4.2.3.1), encoded by THIT_RS11345.
- L-Glutamine + Glyceraldehyde3-phosphate + D-Ribulose5-phosphate => 3 H2O + Phosphate + Pyridoxal phosphate + L-Glutamate + H+ in the cytosol. Pyridoxal 5-phosphate synthase, encoded by THIT_RS06300 or THIT_RS06305.

Genes: THIT_RS07795, THIT_RS11345, THIT_RS06300, THIT_RS06305